1A01 (sirno/niche_expansion_data): Exchange and demand reactions
Organism: an organism or community that the file does not name
268 reactions.

Boundary reactions, extracellular space, both ways: D-Glucose; H2O; 1,4-alpha-D-glucan; 2',3'-Cyclic AMP; 2',3'-Cyclic CMP; 2',3'-Cyclic GMP; 2',3'-Cyclic UMP; 2,3-diaminopropionate; H+; Bicarbonate; 2 Hydroxymethyl phenol; L-Leucine; 3'-AMP; 3'-cmp; 3'-GMP; 3 Hydroxyphenylacetic acid; 3-Methylbutanoic acid; L-alanine-D-glutamate-meso-2,6-diaminoheptanedioate; 3'-UMP; 4-Hydroxy-benzyl alcohol; 4-Hydroxyphenylacetaldehyde; L-Alanine; Chloride; L-alanine-D-glutamate-meso-2,6-diaminoheptanedioate-D-alanine; Dextrin; Starch; L-Arabinose; 4-Aminobutanoate; Acetaldehyde; N-Acetyl-D-galactosamine 1-phosphate; N-Acetyl-D-glucosamine 1-phosphate; N-Acetyl-D-glucosamine; Acetate; Choline; N-Acetyl-D-mannosamine; N-Acetylmuramate; Phosphate; O-Acetyl-L-serine; R Acetoin; Adenosine; Inosine; Ammonium; Adenine; Agmatine; L-Malate; D-Alanyl-D-alanine; L-Asparagine; L-Cysteine; D-Alanine; L-Glutamine; Glycine; L-Serine; L-Threonine; L-Arginine; AMP; Cys-Gly; Maltose; Maltotriose; Starch n=1200 repeat units (300 repeat units amylose, 900 repeat units amylopectin, corresponds to potatoe starch); Amylose (n=300 repeat units, alpha-1,4-glc); N-Acetyl-D-glucosamine(anhydrous)N-Acetylmuramic acid; D Arabinose; Fe3+; Arbutin; L-Lysine; Ornithine; L-Aspartate; L-Phenylalanine; Arsenite; Arsenate; Potassium; L-Proline; Cellobiose; Methanol; Butyrate (n-C4:0); Calcium; Choline sulfate; N,N'-diacetylchitobiose; Citrate; Magnesium; Mn2+; Co2+; Zinc; Succinate; Formate; Cold adapted KDO(2)-lipid (A); Oxalate; CMP; CO2; L-Carnitine; Cytosine; Cu2+; Cu+; Hydrogen cyanide; O2; L-Glutamate; Cytidine; Deoxyadenosine; Deoxyinosine; DAMP; Decanoate (n-C10:0); DCMP; Deoxycytidine; Dodecanoate (n-C12:0); DGMP; Deoxyguanosine; DIMP; D-Lactate; Dimethyl sulfide; Dimethyl sulfoxide; D-Serine; DTMP; DUMP; Deoxyuridine; Phosphoethanolamine KDO(2)-lipid (A); D-Galacturonate; Hexadecanoate (n-C16:0); Hexadecenoate (n-C16:1); Octadecanoate (n-C18:0); Octadecenoate (n-C18:1); Tetradecanoate (n-C14:0); Ethanolamine; Ethanol; H2; D-Fructose 6-phosphate; Formaldehyde; Fe2+; Fe(III)dicitrate; Enterochelin; Fe-enterobactin; D-Fructose; Fumarate; D-Glucose 1-phosphate; Sn-Glycero-3-phosphocholine; Sn-Glycero-3-phosphoethanolamine; Glycerophosphoglycerol; Sn-Glycero-3-phospho-1-inositol; Glycerophosphoserine; D-Glucose 6-phosphate; Alpha-D-Galactose 1-phosphate; D-Galactose; Beta D-Galactose; Galactitol; D-Glucosamine 6-phosphate; D-Glucosamine; Reduced glutathione; D-Gluconate; D-Glucarate; D-Glucuronate 1-phosphate; D-Glucuronate.
Boundary reactions, extracellular space, both ways: Beta-1,3/1,4-glucan (Barley, n=6, Glc beta1->3,4 Glc); Beta-1,3/1,4-glucan (Barley, n=4, Glc beta1->3,4 Glc); Glycerol 3-phosphate; D-Glyceraldehyde; Glycine betaine; Glycerol 2-phosphate; Glycolate; Glycogen (n=1500 repeat units) (glc alpha 1,4/6 glc); Glycerol; 4-Amino-4-deoxy-L-arabinose modified core oligosaccharide lipid A (G. metallireducens, variant 1); GMP; Guanosine; Hydrogen peroxide; Guanine; Hydrogen sulfide; 3-hydroxycinnamic acid; Protoheme; L-Histidine; L-Homoserine; 4-Hydroxyphenylacetate; 3-(3-hydroxy-phenyl)propionate; Hydroquinone; Hypoxanthine; Hexanoate (n-C6:0); Taurine; L-Isoleucine; IMP; Indole; Myo-Inositol; Isethionic acid; KDO(2)-lipid IV(A); Lactose; L-alanine-D-glutamate; L-alanine-L-glutamate; KDO(2)-lipid (A); L-Lactate; Laminaribiose; Laminarin (n=30 repeat units, beta -1,3 glc); Maltoheptaose; Maltohexaose; Maltopentaose; Maltotetraose; D-Mannose 6-phosphate; D-Mannose; 2(alpha-D-Mannosyl)-D-glycerate; Melibiose; L-Methionine; L Methionine S oxide; L methionine R oxide; D-Mannitol; Molybdate; Undecaprenyl diphosphate; Methanesulfonate; Nitrous oxide; Nicotinate; NMN; Nitrite; UMP; N Ribosylnicotinamide C11H15N2O5; Nitrate; Nitric oxide; Uridine; Octanoate (n-C8:0); Phenylacetaldehyde; Propionate (n-C3:0); 1-Propanol; Phenylpropanoate; L-Prolinylglycine; Putrescine; Pyridoxamine; Pyruvate; Quinate; UDPglucose; Sulfate; L-Tryptophan; L-Tyrosine; L-Valine; Raffinose; Spermidine; Thiocyanate; UDPgalactose; Urea; D-Ribose; Salmochelin-S4-Fe-III; Salmochelin-S4; Salicin; D-Sorbitol; Sulfite; Sulfur; Sucrose; D-tartrate; Tetrathionate; Thiamin; Thymidine; Trimethylamine; Trimethylamine N-oxide; Toluene; Trehalose; Thiosulfate; Tetradecenoate (n-C14:1); Tyramine; UDP-N-acetyl-D-glucosamine; Undecaprenyl phosphate; UDP-N-acetyl-D-galactosamine; UDP-D-glucuronate; Uracil; Xanthine; Xanthosine 5'-phosphate; Xanthosine.
Boundary reactions, cytosol, leaves the system: 2-Octaprenyl-6-hydroxyphenol; P-Cresol; 4-Hydroxy-benzyl alcohol; 5'-deoxyribose; Bis-molybdopterin guanine dinucleotide; Heme O; Lipoate (protein bound); (2R,4S)-2-methyl-2,3,3,4-tetrahydroxytetrahydrofuran; Siroheme.